Path2Models BMID000000141520: Reactions with no subsystem (part 5 of 5)
Organism: Moraxella catarrhalis (strain RH4)
640 reactions and 408 genes.

517. glycinamide ribonucleotide transformylase, EC 2.1.2.-
   H(+) + N(2)-formyl-N(1)-(5-phospho-D-ribosyl)glycinamide(2-) + ADP + phosphate <=> ATP + formate + N(1)-(5-phospho-D-ribosyl)glycinamide(1-)  (intracellular)
   KEGG R06974

518. MNXR63548_i, EC 1.14.14.9
   H(+) + H2O + (3,4-dihydroxyphenyl)acetate + FAD <=> H(+) + FADH2 + dioxygen + 4-hydroxyphenylacetate  (intracellular)
   Genes: MetaCyc_GHBK_1507_MONOMER

519. protein-dithiol:NADP+ oxidoreductase, EC 1.8.1.8
   H(+) + [protein]-disulfide + NADPH <=> [protein]-dithiol + NADP(+)  (intracellular)
   Genes: MetaCyc_GHBK_573_MONOMER
   KEGG R03914

520. MNXR444_i, EC 4.2.1.3
   H2O + cis-aconitate(3-) <=> D-threo-isocitrate(3-)  (intracellular)
   Genes: MetaCyc_GHBK_409_MONOMER

521. RXN-14047
   citrate <=> D-threo-isocitrate(3-)  (intracellular)
   Genes: MetaCyc_GHBK_409_MONOMER

522. MNXR62024_i, EC 1.3.8.-
   H(+) + isobutyryl-CoA + FAD <=> H(+) + FADH2 + methylacrylyl-CoA  (intracellular)
   Genes: MetaCyc_GHBK_235_MONOMER

523. MNXR62029_i, EC 4.2.1.17
   H2O + methylacrylyl-CoA <=> 3-hydroxy-2-methylpropanoyl-CoA(4-)  (intracellular)
   Genes: MetaCyc_GHBK_93_MONOMER or MetaCyc_GHBK_1517_MONOMER

524. 3-Hydroxy-2-methylpropanoyl-CoA hydrolase, EC 3.1.2.4
   H(+) + CoA + 3-hydroxy-2-isobutyrate <=> 3-hydroxy-2-methylpropanoyl-CoA(4-) + H2O  (intracellular)
   Genes: MetaCyc_GHBK_1517_MONOMER
   KEGG R03352

525. MNXR22800_i
   2 a biotinylated [BCCP monomer] <=> a biotinylated [BCCP dimer]  (intracellular)

526. MNXR22144_i, EC 3.1.1.32
   H2O + 1-palmitoyl-2-linoleoyl-phosphatidylcholine <=> H(+) + palmitate + 2-18:2(9Z,12Z)-lysophosphatidylcholine  (intracellular)

527. MNXR23879_i, EC 4.2.1.59
   H2O + a trans tetradec-2-enoyl-[acp] <=> an (3R)-3-hydroxymyristoyl-[acp]  (intracellular)

528. MNXR23192_i
   H(+) + HSO(3)(-) <=> HSO(3)(-)  (intracellular)

529. R09093
   (6R)-5,10-methylenetetrahydrofolate + H2O <=> formaldehyde + (6S)-5,6,7,8-tetrahydrofolate  (intracellular)
   KEGG R09093

530. methanol:hydrogen-peroxide oxidoreductase, EC 1.11.1.21, 1.11.1.6, 1.11.1.7
   2 H2O + formaldehyde <=> methanol + hydrogen peroxide  (intracellular)
   Genes: MCR_1464
   KEGG R00602

531. MNXR62209_i, EC 3.1.1.1
   H2O + methyl (-)-jasmonate <=> H(+) + methanol + jasmonate  (intracellular)
   Genes: MetaCyc_GHBK_434_MONOMER or MetaCyc_GHBK_662_MONOMER

532. MNXR24752_i, EC 3.1.1.1
   H(+) + methanol + salicylate <=> methyl salicylate + H2O  (intracellular)
   Genes: MetaCyc_GHBK_434_MONOMER or MetaCyc_GHBK_662_MONOMER

533. MNXR21002_i, EC 3.1.1.1
   H(+) + methanol + indole-3-acetate <=> methyl indole-3-acetate + H2O  (intracellular)
   Genes: MetaCyc_GHBK_434_MONOMER or MetaCyc_GHBK_662_MONOMER

534. MNXR62022_i, EC 3.1.1.61
   methanol + peptidyl-glutamate <=> a protein-L-glutamate--O5-methyl-ester + H2O  (intracellular)
   Genes: MetaCyc_GHBK_62_MONOMER

535. citrate hydroxymutase, EC 4.2.1.3
   isocitrate(3-) <=> citrate  (intracellular)
   Genes: MCR_0394
   KEGG R01324

536. 3-isopropylmalate dehydratase, EC 4.2.1.33
   (2S)-2-isopropylmalate(2-) <=> (2R,3S)-3-isopropylmalate(2-)  (intracellular)
   Genes: MCR_1025 or MCR_1024 or MetaCyc_GHBK_1048_MONOMER or MetaCyc_GHBK_1049_MONOMER
   KEGG R10170

537. RXN-13908
   10-formyltetrahydrofolate-4a-carbinolamine: C20H21N7O8 <=> q-10-formyldihydrofolate: C20H19N7O7 + H2O  (intracellular)
   Genes: MetaCyc_GHBK_784_MONOMER or MetaCyc_GHBK_1723_MONOMER

538. MNXR49336_i, EC 5.2.1.8
   peptidylproline (ω = 180) <=> peptidylproline (ω = 0)  (intracellular)
   Genes: MetaCyc_GHBK_12_MONOMER or MetaCyc_GHBK_89_MONOMER or MetaCyc_GHBK_515_MONOMER or MetaCyc_GHBK_632_MONOMER or MetaCyc_GHBK_678_MONOMER or MetaCyc_GHBK_774_MONOMER or MetaCyc_GHBK_1141_MONOMER or MetaCyc_GHBK_1511_MONOMER or MetaCyc_GHBK_1712_MONOMER

539. MNXR63871_i
   ADP + single-stranded DNA + phosphate <=> a supercoiled duplex DNA + ATP  (intracellular)
   Genes: MetaCyc_GHBK_100_MONOMER or MetaCyc_GHBK_1059_MONOMER

540. MNXR24122_i, EC 3.2.2.28
   DNA containing a base with lesion + H2O <=> base with lesion + a DNA containing abasic site  (intracellular)
   Genes: MetaCyc_GHBK_951_MONOMER

541. MNXR20028_i, EC 4.2.99.18
   a 3'-terminal unsaturated sugar + a 5'-phosphopolynucleotide <=> a DNA containing abasic site  (intracellular)
   Genes: MetaCyc_GHBK_835_MONOMER

542. MNXR24217_i, EC 3.2.1.-
   a peptidoglycan polymer <=> a peptidoglycan polymer with GlcNAc end + a peptidoglycan polymer with 1,6-anhydromuropeptide end  (intracellular)
   Genes: MetaCyc_GHBK_200_MONOMER or MetaCyc_GHBK_949_MONOMER

543. MNXR63859_i, EC 3.1.11.5
   double-stranded DNA <=> a 5'-phosphooligonucleotide  (intracellular)
   Genes: MetaCyc_GHBK_681_MONOMER or MetaCyc_GHBK_918_MONOMER or MetaCyc_GHBK_952_MONOMER or MetaCyc_GHBK_953_MONOMER

544. MNXR61645_i, EC 3.1.21.1
   double-stranded DNA <=> a 5' phosphodinucleotide + a 5'-phosphooligonucleotide  (intracellular)
   Genes: MetaCyc_GHBK_333_MONOMER

545. MNXR20792_i
   (S)-4,5-dihydroxypentane-2,3-dione <=> (2S,4S)-2-methyl-2,4-dihydroxydihydrofuran-3-one  (intracellular)

546. MNXR20794_i
   H2O + (2S,4S)-2-methyl-2,4-dihydroxydihydrofuran-3-one <=> (2S,4S)-2-methyl-2,3,3,4-tetrahydroxytetrahydrofuran  (intracellular)

547. MNXR63002_i
   2-Hydroxy-2,4-pentadienoate <=> (3Z)-2-oxopent-3-enoate  (intracellular)

548. MNXR62124_i
   (S)-4,5-dihydroxypentane-2,3-dione <=> (2R,4S)-2-methyl-2,4-dihydroxydihydrofuran-3-one  (intracellular)

549. MNXR62125_i
   H2O + (2R,4S)-2-methyl-2,4-dihydroxydihydrofuran-3-one <=> (2R,4S)-2-methyltetrahydrofuran-2,3,3,4-tetrol  (intracellular)

550. MNXR55552_i, EC 2.7.6.5
   H(+) + guanosine 3',5'-bis(diphosphate) + AMP <=> ATP + GDP(2-)  (intracellular)
   Genes: MetaCyc_GHBK_148_MONOMER or MetaCyc_GHBK_1681_MONOMER

551. MNXR61585_i, EC 2.4.1.57
   H(+) + 1-phosphatidyl-myo-inositol 2-mannose + GDP(2-) <=> a 1-phosphatidyl-1D-myo-inositol + GDP-alpha-D-mannose  (intracellular)
   Genes: MetaCyc_GHBK_1119_MONOMER

552. MNXR63988_i, EC 1.17.4.-
   H2O + dGDP + an oxidized NrdH glutaredoxin-like protein <=> GDP(2-) + a reduced NrdH glutaredoxin-like protein  (intracellular)

553. MNXR63986_i, EC 1.17.4.-
   UDP + a reduced NrdH glutaredoxin-like protein <=> H2O + dUDP + an oxidized NrdH glutaredoxin-like protein  (intracellular)

554. MNXR63987_i, EC 1.17.4.-
   H2O + dADP + an oxidized NrdH glutaredoxin-like protein <=> ADP + a reduced NrdH glutaredoxin-like protein  (intracellular)

555. MNXR62119_i, EC 1.17.4.-
   CDP + an oxidized NrdH glutaredoxin-like protein <=> H2O + dCDP + a reduced NrdH glutaredoxin-like protein  (intracellular)

556. MNXR37313_i
   beta-D-glucose 1-phosphate(2-) <=> alpha-D-glucose 1-phosphate(2-)  (intracellular)

557. MNXR24544_i, EC 2.3.1.-
   a (R)-3-hydroxylignoceroyl-[acp] <=> a trans-tetracos-2-enoyl-[acp] + H2O  (intracellular)

558. D-arabinose-5-phosphate aldose-ketose-isomerase, EC 5.3.1.13
   D-arabinose 5-phosphate <=> D-ribulose 5-phosphate(2-)  (intracellular)
   Genes: MetaCyc_GHBK_933_MONOMER
   KEGG R01530

559. MNXR24494_i, EC 2.3.1.-
   a (R)-3-hydroxyarachidoyl-[acp] <=> a trans-eicos-2-enoyl-[acp] + H2O  (intracellular)

560. MNXR48354_i, EC 5.4.99.12
   a tRNA pseudouridine38-40 <=> a tRNA uridine38-40  (intracellular)
   Genes: MetaCyc_GHBK_1278_MONOMER or MetaCyc_GHBK_1815_MONOMER or MetaCyc_GHBK_1270_MONOMER

561. MNXR21736_i, EC 1.11.1.19
   4 H(+) + phthalate(2-) + 2,2'-disulfonyl azobenzene + 3-[(4-amino-6-chloro-1,3,5-triazin-2-yl)amino]benzenesulfonate <=> Reactive Blue 5 + hydrogen peroxide  (intracellular)
   Genes: MetaCyc_GHBK_362_MONOMER

562. MNXR20037_i, EC 5.3.3.14
   a cis-Δ3-decenoyl-[acp] <=> a trans-Δ2-decenoyl-[acp]  (intracellular)

563. MNXR9196_i, EC 5.4.99.19
   a 16S rRNA pseudouridine516 <=> a 16S rRNA uridine516  (intracellular)
   Genes: MetaCyc_GHBK_55_MONOMER

564. MNXR21182_i
   4 H2O + 2 a peptidoglycan dimer (mycobacteria) <=> H(+) + a peptidoglycan with D,D cross-links (mycobacteria) + 4 D-alanine zwitterion + ω, mono-trans,octa-cis-decaprenyl diphosphate  (intracellular)
   Genes: MetaCyc_GHBK_643_MONOMER

565. MNXR21372_i, EC 2.4.1.-
   H(+) + ω, mono-trans,octa-cis-decaprenyl diphosphate + a peptidoglycan dimer (mycobacteria) <=> 2 N-acetylglucosamine--N-acetylmuramyl-(pentapeptide) pyrophosphoryl-decaprenol  (intracellular)
   Genes: MetaCyc_GHBK_643_MONOMER

566. MNXR62270_i, EC 2.4.1.227
   H(+) + N-acetylglucosamine--N-acetylmuramyl-(pentapeptide) pyrophosphoryl-decaprenol + UDP <=> N-acetylmuramoyl-pentapeptide-diphospho-decaprenol + UDP-N-acetyl-alpha-D-glucosamine(2-)  (intracellular)
   Genes: MetaCyc_GHBK_290_MONOMER

567. MNXR62269_i, EC 2.7.8.-
   UDP-N-acetylmuramoyl-L-alanyl-D-glutamyl-6-carboxy-L-lysyl-D-alanyl-D-alanine + trans,octacis-decaprenyl phosphate <=> N-acetylmuramoyl-pentapeptide-diphospho-decaprenol + UMP(2-)  (intracellular)
   Genes: MetaCyc_GHBK_1828_MONOMER

568. RXN-14025
   UMP(2-) + H2O <=> uridine + phosphate  (intracellular)
   Genes: MetaCyc_GHBK_331_MONOMER

569. MNXR37391_i, EC 2.7.8.13
   ditrans,octacis-undecaprenyl phosphate + UDP-N-acetylmuramoyl-L-alanyl-γ-D-glutamyl-L-lysyl-D-alanine <=> N-acetylmuramoyl-L-alanyl-γ-D-glutamyl-L-lysyl- D-alanyl-diphosphoundecaprenol + UMP(2-)  (intracellular)
   Genes: MetaCyc_GHBK_1828_MONOMER

570. MNXR62354_i, EC 2.4.1.227
   H(+) + N-acetylmuramoyl-L-alanyl-D-glutamyl-L-lysyl-D-alanine-diphosphoundecaprenyl-N-acetylglucosamine + UDP <=> N-acetylmuramoyl-L-alanyl-γ-D-glutamyl-L-lysyl- D-alanyl-diphosphoundecaprenol + UDP-N-acetyl-alpha-D-glucosamine(2-)  (intracellular)
   Genes: MetaCyc_GHBK_290_MONOMER

571. MNXR36198_i, EC 2.7.8.13
   UDP-N-acetylmuramoyl-L-alanyl-gamma-D-glutamyl-L-lysyl-D-alanyl-D-alanine(3-) + ditrans,octacis-undecaprenyl phosphate <=> undecaprenyldiphosphonato-N-acetylmuramoyl-L-alanyl-D-gamma-glutamyl-L-lysyl-D-alanyl-D-alanine + UMP(2-)  (intracellular)
   Genes: MetaCyc_GHBK_1828_MONOMER

572. MNXR21181_i
   4 H2O + 2 a peptidoglycan dimer (mycobacteria) <=> H(+) + a peptidoglycan with L,D cross-links (mycobacteria) + 4 D-alanine zwitterion + ω, mono-trans,octa-cis-decaprenyl diphosphate  (intracellular)

573. MNXR62358_i, EC 3.4.16.4
   H(+) + a peptidoglycan with D,D cross-link (E. faecium) + 4 D-alanine zwitterion + Undecaprenyl diphosphate <=> 2 a peptidoglycan dimer (E. faeciums) + 3 H2O  (intracellular)
   Genes: MetaCyc_GHBK_1034_MONOMER or MetaCyc_GHBK_1131_MONOMER

574. MNXR62357_i, EC 2.4.1.129
   H(+) + a peptidoglycan dimer (E. faeciums) + Undecaprenyl diphosphate <=> 2 N-acetylmuramoyl-L-alanyl-D-isoglutaminyl-N-(β-D-asparaginyl)-L-lysyl-D-alanyl-D-alanine-diphosphoundecaprenyl-N-acetylglucosamine  (intracellular)
   Genes: MetaCyc_GHBK_455_MONOMER or MetaCyc_GHBK_643_MONOMER or MetaCyc_GHBK_1831_MONOMER

575. MNXR62348_i, EC 3.4.16.4
   a peptidoglycan dimer (meso-diaminopimelate containing) + 2 H2O <=> a peptidoglycan with D,D cross-links (meso-diaminopimelate containing) + 2 D-alanine zwitterion + Undecaprenyl diphosphate  (intracellular)
   Genes: MetaCyc_GHBK_1034_MONOMER or MetaCyc_GHBK_1131_MONOMER

576. MNXR62278_i, EC 3.4.16.4
   H(+) + a peptidoglycan with D,D cross-link (S. aureus) + 4 D-alanine zwitterion + Undecaprenyl diphosphate <=> 2 a peptidoglycan dimer (S. aureus) + 3 H2O  (intracellular)
   Genes: MetaCyc_GHBK_1034_MONOMER or MetaCyc_GHBK_1131_MONOMER

577. MNXR62347_i, EC 2.4.1.129
   H(+) + a peptidoglycan dimer (S. aureus) + Undecaprenyl diphosphate <=> 2 undecaprenyldiphospho-N-acetyl-(N-acetylglucosaminyl)muramoyl-L-alanyl-D-isoglutaminyl-(glycyl)5-L-lysyl-D-alanyl-D-alanine  (intracellular)
   Genes: MetaCyc_GHBK_455_MONOMER or MetaCyc_GHBK_643_MONOMER or MetaCyc_GHBK_1831_MONOMER

578. MNXR19851_i, EC 3.4.16.4
   D-alanine zwitterion + a N-acetylglucosamine--N-acetylmuramyl-(tetrapeptide) pyrophosphoryl-undecaprenol <=> a lipid II + H2O  (intracellular)
   Genes: MetaCyc_GHBK_1034_MONOMER or MetaCyc_GHBK_1131_MONOMER

579. MNXR61525_i, EC 2.4.1.129
   undecaprenyldiphosphonato-N-acetyl-(N-acetylglucosaminyl)muramoyl-L-alanyl-gamma-D-glutamyl-L-lysyl-D-alanyl-D-alanine + peptidoglycan <=> peptidoglycan + Undecaprenyl diphosphate  (intracellular)
   Genes: MetaCyc_GHBK_455_MONOMER or MetaCyc_GHBK_643_MONOMER or MetaCyc_GHBK_1831_MONOMER

580. MNXR61699_i, EC 3.2.1.17
   H2O + peptidoglycan <=> N-acetyl-D-glucosamine + a peptidoglycan with cleaved N-acetyl-glucosamine  (intracellular)
   Genes: MetaCyc_GHBK_1027_MONOMER or MetaCyc_GHBK_1593_MONOMER

581. MNXR62645_i, EC 3.2.1.52
   H2O + beta-D-GlcpNAc-(1->4)-beta-D-GlcpNAc-(1->4)-beta-D-GlcpNAc <=> N-acetyl-D-glucosamine + N,N'-diacetylchitobiose  (intracellular)
   Genes: MetaCyc_GHBK_272_MONOMER

582. MNXR63920_i, EC 2.4.1.129
   H(+) + a peptidoglycan dimer (meso-diaminopimelate containing) + Undecaprenyl diphosphate <=> 2 N-acetylmuramoyl-L-alanyl-D-glutamyl-meso-2,6-diaminopimelyl-D-alanyl-D-alanine-diphosphoundecaprenyl-N-acetylglucosamine  (intracellular)
   Genes: MetaCyc_GHBK_1186_MONOMER or MetaCyc_GHBK_455_MONOMER or MetaCyc_GHBK_643_MONOMER or MetaCyc_GHBK_1831_MONOMER

583. MNXR62355_i, EC 2.4.1.129
   H(+) + a peptidoglycan dimer (tetrapeptide) + Undecaprenyl diphosphate <=> 2 N-acetylmuramoyl-L-alanyl-D-isoglutaminyl-N-(β-D-asparaginyl)-L-lysyl-D-alanine-diphosphoundecaprenyl-N-acetylglucosamine  (intracellular)
   Genes: MetaCyc_GHBK_455_MONOMER or MetaCyc_GHBK_643_MONOMER or MetaCyc_GHBK_1831_MONOMER

584. MNXR61873_i, EC 3.1.1.29
   H2O + N-substituted aminoacyl-tRNA <=> an N-substituted amino acid + polynucleotide  (intracellular)
   Genes: MetaCyc_GHBK_687_MONOMER or MetaCyc_GHBK_1647_MONOMER

585. L-Leucyl-tRNA:protein leucyltransferase, EC 2.3.2.6
   Leu-tRNA(Leu) + protein polypeptide chain <=> L-leucyl-protein + polynucleotide  (intracellular)
   Genes: MetaCyc_GHBK_1671_MONOMER
   KEGG R03813

586. MNXR62606_i, EC 3.1.1.29
   H2O + Asn-tRNA(Asn) <=> 2 H(+) + L-asparagine zwitterion + tRNA(Asn)  (intracellular)
   Genes: MetaCyc_GHBK_687_MONOMER or MetaCyc_GHBK_1647_MONOMER

587. MNXR62226_i, EC 4.1.2.25
   glycolaldehyde + 2-amino-6-(hydroxymethyl)-7,8-dihydropteridin-4-ol <=> 7,8-dihydromonapterin  (intracellular)
   Genes: MetaCyc_GHBK_913_MONOMER

588. MNXR19561_i, EC 2.7.10.1, 2.7.10.2
   H(+) + ADP + a protein-L-tyrosine phosphate <=> ATP + a [protein]-L-tyrosine  (intracellular)
   Genes: MetaCyc_GHBK_838_MONOMER or MetaCyc_GHBK_1642_MONOMER

589. MNXR20666_i, EC 3.1.3.48
   H2O + a protein-L-tyrosine phosphate <=> a [protein]-L-tyrosine + phosphate  (intracellular)
   Genes: MetaCyc_GHBK_33_MONOMER or MetaCyc_GHBK_749_MONOMER

590. beta-Lactamhydrolase, EC 3.5.2.6
   beta-lactam + H2O <=> a substituted β-amino acid  (intracellular)
   Genes: MetaCyc_GHBK_479_MONOMER or MetaCyc_GHBK_420_MONOMER or MetaCyc_GHBK_512_MONOMER or MetaCyc_GHBK_1633_MONOMER
   KEGG R03743

591. MNXR24216_i, EC 3.2.2.20
   3-methyladenine + a DNA containing a purinic site <=> a DNA with alkylated adenine + H2O  (intracellular)
   Genes: MetaCyc_GHBK_1208_MONOMER

592. Phosphoprotein phosphohydrolase, EC 3.1.3.16
   H2O + a phosphoprotein <=> protein polypeptide chain + phosphate  (intracellular)
   Genes: MetaCyc_GHBK_430_MONOMER
   KEGG R00164

593. MNXR22554_i, EC 3.5.3.1
   H(+) + urea + L-canaline <=> L-canavanine + H2O  (intracellular)
   Genes: MetaCyc_GHBK_1944_MONOMER

594. MNXR61838_i, EC 5.99.1.3
   ATP + double-stranded DNA <=> a negatively supercoiled DNA + ADP + phosphate  (intracellular)
   Genes: MetaCyc_GHBK_7_MONOMER or MetaCyc_GHBK_1081_MONOMER or MetaCyc_GHBK_1724_MONOMER or MetaCyc_GHBK_1914_MONOMER

595. MNXR20040_i, EC 5.99.1.2
   a negatively supercoiled DNA <=> a relaxed DNA  (intracellular)
   Genes: MetaCyc_GHBK_1731_MONOMER

596. MNXR19655_i, EC 3.1.22.4
   DNA combined with exogenous DNA to form a recombinational junction <=> resolution of recombinational junction formation of two intact strands  (intracellular)
   Genes: MetaCyc_GHBK_1583_MONOMER or MetaCyc_GHBK_1907_MONOMER

597. MNXR24138_i, EC 4.2.99.18
   a DNA containing a apyrimidinic site <=> a damaged DNA pyrimidine  (intracellular)
   Genes: MetaCyc_GHBK_835_MONOMER

598. MNXR24324_i, EC 3.1.13.1
   AMP + RNase II substrate with no poly-A tail <=> RNase II poly-A substrate mRNA  (intracellular)
   Genes: MetaCyc_GHBK_1362_MONOMER or MetaCyc_GHBK_1629_MONOMER or MetaCyc_GHBK_1496_MONOMER or MetaCyc_GHBK_1539_MONOMER

599. MNXR20475_i, EC 2.7.1.95
   H(+) + a kanamycin-3-phosphate + ADP <=> kanamycins + ATP  (intracellular)
   Genes: MetaCyc_GHBK_1137_MONOMER

600. RXN-14026
   CMP + H2O <=> cytidine + phosphate  (intracellular)
   Genes: MetaCyc_GHBK_331_MONOMER

601. MNXR22956_i, EC 4.2.1.17
   a cis-2-enoyl-CoA + H2O <=> a (3R)-3-hydroxyacyl-CoA  (intracellular)
   Genes: MetaCyc_GHBK_93_MONOMER or MetaCyc_GHBK_1517_MONOMER

602. MNXR21330_i, EC 4.2.1.17
   H2O + 4-coumaroyl-CoA <=> 3-(4-hydroxyphenyl)-3-hydroxy-propionyl-CoA  (intracellular)
   Genes: MetaCyc_GHBK_93_MONOMER or MetaCyc_GHBK_1517_MONOMER

603. MNXR19869_i, EC 3.4.21.105
   cleaved type-1 transmembrane domains <=> type-1 transmembrane domains  (intracellular)
   Genes: MetaCyc_GHBK_1297_MONOMER or MetaCyc_GHBK_1516_MONOMER

604. MNXR1047_i, EC 1.11.1.6
   2 H2O + acetaldehyde <=> hydrogen peroxide + ethanol  (intracellular)
   Genes: MetaCyc_GHBK_1505_MONOMER

605. MNXR23435_i, EC 3.1.3.1
   ethanol + phosphate <=> ethyl phosphate(2-) + H2O  (intracellular)
   Genes: MetaCyc_GHBK_320_MONOMER or MetaCyc_GHBK_606_MONOMER

606. MNXR63890_i, EC 3.2.1.52
   N-acetyl-beta-D-glucosamine + 1,6-anhydro-N-acetyl-beta-muramate <=> N-acetyl-β-D-glucosamine(anhydrous)-N-acetylmuramate + H2O  (intracellular)
   Genes: MetaCyc_GHBK_272_MONOMER

607. MNXR24228_i, EC 3.5.1.28
   GlcNAc-1,6-anhMurNAc-L-Ala-γ-D-Glu-DAP-D-Ala + H2O <=> N-acetyl-β-D-glucosamine(anhydrous)-N-acetylmuramate + L-alanyl-gamma-D-glutamyl-meso-diaminopimelate-D-alanine  (intracellular)
   Genes: MetaCyc_GHBK_531_MONOMER or MetaCyc_GHBK_1454_MONOMER

608. MNXR62415_i, EC 3.2.1.52
   H2O + an N-acetyl-D-galactosalaminyl-[glycoprotein] <=> Polysaccharide + N-acetyl-beta-D-galactosamine  (intracellular)
   Genes: MetaCyc_GHBK_272_MONOMER

609. MNXR61712_i, EC 3.2.1.52
   an N-acetyl-β-D-hexosaminide + H2O <=> an N-acetyl-β-D-hexosamine + A  (intracellular)
   Genes: MetaCyc_GHBK_272_MONOMER

610. MNXR1986_i, EC 3.1.2.2, 3.1.2.20
   H2O + myristoyl-CoA(4-) <=> H(+) + CoA + myristate  (intracellular)
   Genes: MetaCyc_GHBK_1170_MONOMER or MetaCyc_GHBK_1868_MONOMER

611. MNXR1985_i, EC 2.3.1.16, 3.1.2.2, 3.1.2.20
   H2O + lauroyl-CoA(4-) <=> H(+) + CoA + laurate  (intracellular)

612. MNXR22022_i, EC 3.1.1.1
   H2O + benzyl-6-hydroxy-2-cyclohexene-on-oyl <=> H(+) + benzyl alcohol + 6-hydroxy-2-cyclohexen-one-carboxylate  (intracellular)
   Genes: MetaCyc_GHBK_434_MONOMER or MetaCyc_GHBK_662_MONOMER

613. MNXR22021_i, EC 3.1.1.1
   H2O + salicyl-6-hydroxy-2-cyclohexene-on-oyl <=> H(+) + salicyl alcohol + 6-hydroxy-2-cyclohexen-one-carboxylate  (intracellular)
   Genes: MetaCyc_GHBK_434_MONOMER or MetaCyc_GHBK_662_MONOMER

614. MNXR62919_i, EC 3.1.3.27
   H2O + phosphatidylglycerophosphate (1-octadecenoyl(9Z), 2-palmitoyl) <=> phosphate + 1-18:1-2-16:0-phosphatidylglycerol  (intracellular)

615. MNXR37344_i, EC 3.1.3.25
   H2O + myo-inositol monophosphate <=> myo-inositol + phosphate  (intracellular)
   Genes: MetaCyc_GHBK_1444_MONOMER

616. MNXR63492_i, EC 2.4.1.-
   myo-inositol + D-galactosylononitol <=> 1D-4-O-methyl-myo-inositol + galactinol  (intracellular)
   Genes: MetaCyc_GHBK_1120_MONOMER

617. MNXR58022_i, EC 3.1.3.25
   H2O + 1D-myo-inositol 6-phosphate(2-) <=> myo-inositol + phosphate  (intracellular)

618. MNXR62244_i, EC 3.1.3.25
   myo-inositol + phosphate <=> 1D-myo-inositol (5)-monophosphate + H2O  (intracellular)

619. MNXR63326_i
   H2O + 1D-myo-inositol (2) monophosphate <=> myo-inositol + phosphate  (intracellular)

620. MNXR24139_i, EC 3.2.2.23
   an AP(apurinic or apyrimidinic) site created by glycosylic bond cleavage <=> a damaged DNA (purine or pyrimidine)  (intracellular)
   Genes: MetaCyc_GHBK_147_MONOMER

621. MNXR26369_i, EC 6.3.2.10
   H(+) + UDP-N-acetylmuramoyl-L-alanyl-gamma-D-glutamyl-L-lysyl-D-alanyl-D-alanine(3-) + ADP + phosphate <=> ATP + D-alanyl-D-alanine + UDP-N-acetylmuramoyl-L-alanyl-D-gamma-glutamyl-L-lysine(3-)  (intracellular)
   Genes: MetaCyc_GHBK_1829_MONOMER

622. MNXR20038_i, EC 5.3.4.1
   a protein with correct disulfide bonds <=> a protein with incorrect disulfide bonds  (intracellular)
   Genes: MetaCyc_GHBK_507_MONOMER or MetaCyc_GHBK_1793_MONOMER

623. MNXR2316_i, EC 6.3.3.2
   (6R)-5,10-methenyltetrahydrofolate + ADP + phosphate <=> (6S)-5-formyltetrahydrofolate(2-) + ATP  (intracellular)
   Genes: MetaCyc_GHBK_1097_MONOMER

624. MNXR19579_i, EC 2.7.13.3
   H(+) + a protein N-phospho-L-histidine + ADP <=> ATP + a [protein]-L-histidine  (intracellular)
   Genes: MetaCyc_GHBK_158_MONOMER or MetaCyc_GHBK_181_MONOMER or MetaCyc_GHBK_401_MONOMER or MetaCyc_GHBK_402_MONOMER or MetaCyc_GHBK_787_MONOMER or MetaCyc_GHBK_788_MONOMER or MetaCyc_GHBK_1782_MONOMER

625. MNXR61610_i, EC 2.7.1.69
   sucrose + 3'-phospho-L-histidine <=> a [protein]-L-histidine + sugar phosphate  (intracellular)
   Genes: MetaCyc_GHBK_1769_MONOMER

626. Sugar-phosphate phosphohydrolase, EC 3.1.3.23
   H2O + sugar phosphate <=> sucrose + phosphate  (intracellular)
   Genes: MetaCyc_GHBK_317_MONOMER
   KEGG R00804

627. ATP:1,6-anhydro-N-acetylmuramate 6-phosphotransferase, EC 2.7.1.170
   H2O + 1,6-anhydro-N-acetyl-beta-muramate + ATP <=> H(+) + N-acetyl-beta-muramate 6-phosphate + ADP  (intracellular)
   Genes: MetaCyc_GHBK_1936_MONOMER
   KEGG R09640

628. MNXR20312_i
   a protein with oxidized disulfide bonds <=> a protein with reduced sulfide groups  (intracellular)
   Genes: MetaCyc_GHBK_1884_MONOMER

629. MNXR20822_i, EC 2.3.1.-
   a (R)-3-hydroxycerotoyl-[acp] <=> a trans-hexacos-2-enoyl-[acp] + H2O  (intracellular)

630. MNXR56429_i, EC 3.1.3.3
   H(+) + serine zwitterion + phosphate <=> H(+) + O-phosphonatooxyserine(2-) + H2O  (intracellular)
   Genes: MetaCyc_GHBK_437_MONOMER or MetaCyc_GHBK_686_MONOMER or MetaCyc_GHBK_1773_MONOMER

631. MNXR9193_i, EC 5.4.99.28
   a tRNA pseudouridine32 <=> a tRNA uridine32  (intracellular)
   Genes: MetaCyc_GHBK_1513_MONOMER

632. MNXR9197_i, EC 5.4.99.20
   a 23S rRNA pseudouridine2457 <=> a 23S rRNA uridine2457  (intracellular)
   Genes: MetaCyc_GHBK_1513_MONOMER

633. MNXR9199_i, EC 5.4.99.22
   a pseudouridine2605 in 23S rRNA <=> a 23S rRNA uridine2605  (intracellular)
   Genes: MetaCyc_GHBK_870_MONOMER or MetaCyc_GHBK_1513_MONOMER

634. MNXR21745_i, EC 5.4.99.24
   a 23S rRNA pseudouridine955/2504/2580 <=> a 23S rRNA uridine955/2504/2580  (intracellular)
   Genes: MetaCyc_GHBK_1513_MONOMER

635. MNXR9198_i, EC 5.4.99.21
   a 23S rRNA pseudouridine2604 <=> a uridine2604 in 23S rRNA  (intracellular)
   Genes: MetaCyc_GHBK_1513_MONOMER

636. MNXR21744_i, EC 5.4.99.23
   a 23S rRNA pseudouridine1911/1915/1917 <=> a 23S rRNA uridine1911/1915/1917  (intracellular)
   Genes: MetaCyc_GHBK_1513_MONOMER

637. MNXR19964_i, EC 3.5.1.98
   N(6)-acetyl-L-lysine zwitterion + a deacetylated histone <=> an acetylated histone  (intracellular)
   Genes: MetaCyc_GHBK_540_MONOMER

638. BIOMASS_REACTION
   glycine + L-tyrosine zwitterion + L-aspartate(1-) + L-lysinium(1+) + L-threonine zwitterion + L-isoleucine zwitterion + L-leucine zwitterion + L-valine zwitterion + L-argininium(1+) + L-asparagine zwitterion + glutamate(1-) + L-glutamine zwitterion + L-proline + L-histidine zwitterion + L-alanine zwitterion + L-serine + L-cysteine zwitterion + L-methionine zwitterion + L-phenylalanine + L-tryptophan zwitterion + AMP + GMP(3-) + CMP + UMP(2-) + dAMP + dGMP(2-) + dCMP(2-) + dTMP + glycogen + ATP => ADP + phosphate + biomass  (biomass)

639. MNXR19827_i, EC 3.4.11.-, 3.4.11.2, 3.4.21.-
   polypeptide <=> 2 polypeptide  (intracellular)
   Genes: MetaCyc_GHBK_1244_MONOMER or MetaCyc_GHBK_1406_MONOMER

640. MNXR20651_i, EC 2.7.4.1
   ATP + long chain polyphosphate <=> long chain polyphosphate + ADP  (intracellular)
   Genes: MetaCyc_GHBK_957_MONOMER or MetaCyc_GHBK_1184_MONOMER